Cardiolipin Biosynthesis CL(14:0/14:1(11Z)/14:1(9Z)/28:1(11Z)) (SMP0007447, PW008305)

Organism: Saccharomyces cerevisiae
Category: Metabolite Pathway / Metabolic

Reactions:
1. Hydrogen Ion + Glycerone phosphate + NADPH => NADP + Glycerol 3-phosphate
2. (2E)-Hexadecenoyl-CoA + Glycerol 3-phosphate => Coenzyme A + 1-palmitoylglycerol 3-phosphate; catalysed by Glycerol-3-phosphate O-acyltransferase (GPT2, SCT1)
3. Palmityl-CoA + 1-palmitoylglycerol 3-phosphate => Coenzyme A + PA(14:0/14:1(11Z)); catalysed by oleoyl-CoA: lysophosphatidate acyltransferase (LOA1, ALE1, TGL4, SLC1, TGL5)
4. Transport: PA(14:0/14:1(11Z)) [Mitochondrial Outer Membrane] => PA(14:0/14:1(11Z)) [Inner Membrane]; transporter: Ups1/Mdm35p heterodimer (UPS1, MDM35)
5. Transport: PA(14:0/14:1(11Z)) [Endoplasmic Reticulum] => PA(14:0/14:1(11Z)) [Mitochondrial Outer Membrane]; transporter: ERMES COMPLEX (MMM1, MDM12, MDM10, MDM34)
6. PA(14:0/14:1(11Z)) + Cytidine triphosphate + Hydrogen Ion => CDP-DG(14:0/14:1(11Z)) + Pyrophosphate; catalysed by Phosphatidate cytidylyltransferase (CDS1, TAM41); EC 2.7.7.41
7. CDP-DG(14:0/14:1(11Z)) + Glycerol 3-phosphate => Cytidine monophosphate + PGP(16:0/16:0) + Hydrogen Ion; catalysed by CDP-diacylglycerol--glycerol-3-phosphate 3-phosphatidyltransferase (PGS1); EC 2.7.8.5
8. Water + PGP(16:0/16:0) => PG(16:0/16:0) + Phosphate; catalysed by Phosphatidylglycerophosphatase GEP4, mitochondrial (GEP4); EC 3.1.3.27
9. PG(16:0/16:0) + CDP-DG(14:1(9Z)/28:1(11Z)) => Cytidine monophosphate + CL(14:0/14:1(11Z)/14:1(9Z)/28:1(11Z)) + Hydrogen Ion; catalysed by Cardiolipin synthase (CMP-forming) (CRD1); EC 2.7.8.41
10. CL(14:0/14:1(11Z)/14:1(9Z)/28:1(11Z)) => CL(14:0/14:1(11Z)/14:1(9Z)/28:1(11Z)) (the change is not specified)
11. CL(14:0/14:1(11Z)/14:1(9Z)/28:1(11Z)) => 1-MLCL(0:0/16:0/16:0/16:0); catalysed by lipase Cldp1 (CENPK1137D_3078)
12. 1-MLCL(0:0/16:0/16:0/16:0) => 2-MLCL(16:0/16:0/16:0/0:0)
13. 2-MLCL(16:0/16:0/16:0/0:0) => 2-MLCL(16:0/16:0/16:0/0:0) (the change is not specified)
14. 2-MLCL(16:0/16:0/16:0/0:0) => CL(14:0/14:1(11Z)/14:1(9Z)/28:1(11Z)); catalysed by transacylase Taz1p (CENPK1137D_1833)

Proteins:
Glycerol-3-phosphate O-acyltransferase 2 (GPT2, P36148); Glycerol-3-phosphate O-acyltransferase 1 (SCT1, P32784); acyl-CoA:lyso-phospholipid acyltransferase (ALE1, Q08548); Probable 1-acyl-sn-glycerol-3-phosphate acyltransferase (SLC1, P33333); Lipase 4 (TGL4, P36165); Lysophosphatidic acid:oleoyl-CoA acyltransferase 1 (LOA1, Q06508); Lipase 5 (TGL5, Q12043); CDP-diacylglycerol--glycerol-3-phosphate 3-phosphatidyltransferase (PGS1, P25578); Phosphatidate cytidylyltransferase, mitochondrial (TAM41, P53230); Phosphatidylglycerophosphatase GEP4, mitochondrial (GEP4, P38812); Protein UPS1, mitochondrial (UPS1, Q05776); Mitochondrial distribution and morphology protein 34 (MDM34, P53083); Phosphatidate cytidylyltransferase (CDS1, P38221); Mitochondrial distribution and morphology protein 35 (MDM35, O60200); Maintenance of mitochondrial morphology protein 1 (MMM1, P41800); Mitochondrial distribution and morphology protein 10 (MDM10, P18409); Mitochondrial distribution and morphology protein 12 (MDM12, Q92328); Cardiolipin synthase (CMP-forming) (CRD1, Q07560); lipase Cldp1 (CENPK1137D_3078, N1P9W4); transacylase Taz1p (CENPK1137D_1833, N1NWI7)

Metabolites:
(2E)-Hexadecenoyl-CoA; 1-MLCL(0:0/16:0/16:0/16:0); 1-palmitoylglycerol 3-phosphate; 2-MLCL(16:0/16:0/16:0/0:0); CDP-DG(14:0/14:1(11Z)); CDP-DG(14:1(9Z)/28:1(11Z)); CL(14:0/14:1(11Z)/14:1(9Z)/28:1(11Z)); Coenzyme A; Cytidine monophosphate; Cytidine triphosphate; Glycerol 3-phosphate; Glycerone phosphate; Hydrogen Ion; NADP; NADPH; PA(14:0/14:1(11Z)); PG(16:0/16:0); PGP(16:0/16:0); Palmityl-CoA; Phosphate; Pyrophosphate; Water

Summary:
The biosynthesis of cardiolipin (CL) begins in the endoplasmic reticulum. Glycerone phosphate interacts with an NADPH resulting in the release of NADP and glycerol 3-phosphate. Glycerol 3-phosphate reacts with glycerol-3-phosphate O-acyltransferase resulting in the release of 1-acyl-sn-glycerol 3-phosphate (lysophosphatidic acid or LysoPA). The resulting compound reacts with an acyl-CoA via lysophosphatidate acyltransferase, resulting in the release of a phosphatidic acid (PA or 1,2-diacyl-sn-glycerol 3-phosphate). Phosphatidic acid is transported to the mitochondrial outer membrane. Once in, it gets transported into the mitochondrial inner membrane. The phosphatidic acid reacts with cytidine triphosphate through a phosphatidate cytidyltransferase resulting in the release of a CDP-diacylglycerol (CDP-DG). The resulting compound reacts with a glycerol 3-phosphate through a CDP-diacylglycerol-glycerol-3-phosphate 3-phosphatidyltransferase resulting in the release of cytidine monophosphate and phosphatidylglycerophosphate (PGP). PGP reacts with phosphatidylglycerophosphatase GEP4 resulting in the release of phosphatidylglycerol (PG). PG reacts with a CDP-DG through a cardiolipin synthase resulting in the release of CL and cytidine monophosphate. Cardiolipin remodelling begins with the removal of an acyl chain to form 1-monolysocardiolipin (1-MLCL) via the lipase Cld1p. This is followed by the enzyme Taz1p transferring an acyl chain from a phospholipid (e.g. phosphatidylcholine) to reform cardiolipin.

References:
PMID 8196651, PMID 7961476, PMID 15210723, PMID 7476212, PMID 8789261, PMID 9169874, PMID 11544256, PMID 8196765, PMID 24374639, PMID 7608137, PMID 1332308, PMID 8972579, PMID 8203164